Purine metabolism in Methanobrevibacter smithii 2 (metagenomic species pangenome msp_0924)
Subsystem of Gut microbiome atlas model msp_0924, a genome-scale metabolic model of Methanobrevibacter smithii 2 (metagenomic species pangenome msp_0924). It holds 45 reactions.
The model file names no subsystems; reactions are grouped by the subsystem or pathway that their identifiers have in BiGG, VMH, KEGG or MetaCyc, so a group may be only a fragment of its pathway.

1. ATP phosphohydrolase (protein-secreting) (rxn00062), EC 3.6.1.3, 3.6.1.5, 3.6.1.8, 3.6.1.15, 3.6.3.1, 3.6.3.2, 3.6.3.3, 3.6.3.4, 3.6.3.5, 3.6.3.6, 3.6.3.7, 3.6.3.8, 3.6.3.9, 3.6.3.10, 3.6.3.11, 3.6.3.12, 3.6.3.14, 3.6.3.15, 3.6.3.16, 3.6.3.17, 3.6.3.18, 3.6.3.19, 3.6.3.20, 3.6.3.21, 3.6.3.22, 3.6.3.23, 3.6.3.24, 3.6.3.25, 3.6.3.26, 3.6.3.27, 3.6.3.28, 3.6.3.29, 3.6.3.30, 3.6.3.31, 3.6.3.32, 3.6.3.33, 3.6.3.34, 3.6.3.35, 3.6.3.36, 3.6.3.37, 3.6.3.38, 3.6.3.39, 3.6.3.40, 3.6.3.41, 3.6.3.42, 3.6.3.43, 3.6.3.44, 3.6.3.46, 3.6.3.47, 3.6.3.48, 3.6.3.49, 3.6.3.50, 3.6.3.51, 3.6.3.52, 3.6.3.53, 3.6.4.1, 3.6.4.2, 3.6.4.3, 3.6.4.4, 3.6.4.5, 3.6.4.6, 3.6.4.7, 3.6.4.8, 3.6.4.9, 3.6.4.10, 3.6.4.11, 3.6.1.-
   H2O + ATP → ADP + Phosphate + H+  (cytosol)

2. ATP pyrophosphate-lyase (cyclizing) (rxn00065), EC 4.6.1.1
   ATP → PPi + cAMP  (cytosol)

3. Adenosine 3',5'-phosphate 5'-nucleotidohydrolase (rxn00140), EC 3.1.4.17
   H2O + cAMP → AMP  (cytosol)

4. ATP:AMP phosphotransferase (rxn00097), EC 2.7.4.3
   ATP + AMP ⇌ 2 ADP  (cytosol)

5. AMP phosphoribohydrolase (rxn00131), EC 3.2.2.4
   H2O + AMP ⇌ ribose-5-phosphate + Adenine  (cytosol)

6. AMP:pyrophosphate phosphoribosyltransferase (rxn00139), EC 2.4.2.7, 2.4.2.8
   PRPP + Adenine → PPi + AMP  (cytosol)

7. Adenine aminohydrolase (rxn00926), EC 3.5.4.2
   H2O + H+ + Adenine → NH3 + HYXN  (cytosol)

8. Adenosine 5'-monophosphate phosphohydrolase (rxn00132), EC 3.1.3.5, 3.1.3.5
   H2O + AMP → Phosphate + H+ + Adenosine  (cytosol)

9. ATP:nucleoside-diphosphate phosphatransferase (rxn00237), EC 2.7.4.6
   ATP + GDP ⇌ ADP + GTP  (cytosol)

10. ATP:nucleoside-diphosphate phosphatransferase (rxn00238), EC 2.7.4.6
   ATP + NDP ⇌ ADP + NTP  (cytosol)

11. Guanosine 5'-triphosphate pyrophosphohydrolase (rxn00301), EC 3.6.1.8, 3.6.1.19
   H2O + GTP → PPi + GMP  (cytosol)

12. ATP:(d)GMP phosphotransferase (rxn00239), EC 2.7.4.8
   ATP + GMP ⇌ ADP + GDP  (cytosol)

13. Guanosine 5'-monophosphate phosphohydrolase (rxn00913), EC 3.1.3.5, 3.1.3.5
   H2O + GMP → Phosphate + H+ + Guanosine  (cytosol)

14. Xanthosine-5'-phosphate:ammonia ligase (AMP-forming) (rxn00916), EC 6.3.4.1, 6.3.5.2
   ATP + NH3 + XMP ⇌ PPi + AMP + H+ + GMP  (cytosol)

15. GTP pyrophosphate-lyase (cyclizing) (rxn00307), EC 4.6.1.1, 4.6.1.2
   GTP → PPi + cGMP  (cytosol)

16. ATP:nucleoside-diphosphate phosphatransferase (rxn00515), EC 2.7.4.6
   ATP + IDP ⇌ ADP + ITP  (cytosol)

17. Inosine 5'-triphosphate pyrophosphohydrolase (rxn00514), EC 3.6.1.8, 3.6.1.19
   H2O + ITP → PPi + IMP  (cytosol)

18. Inosine 5'-monophosphate phosphohydrolase (rxn00831), EC 3.1.3.5, 3.1.3.5
   H2O + IMP → Phosphate + H+ + Inosine  (cytosol)

19. IMP 1,2-hydrolase (decyclizing) (rxn00832), EC 3.5.4.10
   H2O + IMP ⇌ FAICAR  (cytosol)

20. IMP:NAD+ oxidoreductase (rxn00834), EC 1.1.1.205
   H2O + NAD + IMP ⇌ NADH + H+ + XMP  (cytosol)

21. Xanthosine-5'-phosphate:L-glutamine amido-ligase (AMP-forming) (rxn00917), EC 6.3.5.2
   H2O + ATP + L-Glutamine + XMP → PPi + AMP + L-Glutamate + H+ + GMP  (cytosol)

22. Xanthosine 5'-phosphate phosphohydrolase (rxn01961), EC 3.1.3.5, 3.1.3.5
   H2O + XMP → Phosphate + H+ + Xanthosine  (cytosol)

23. IMP:L-aspartate ligase (GDP-forming) (rxn00838), EC 6.3.4.4
   GTP + L-Aspartate + IMP ⇌ Phosphate + GDP + 2 H+ + Adenylosuccinate  (cytosol)

24. N6-(1,2-Dicarboxyethyl)AMP AMP-lyase (rxn00800), EC 4.3.2.2
   Adenylosuccinate ⇌ AMP + Fumarate  (cytosol)

25. 1-(5'-Phosphoribosyl)-5-amino-4-(N-succinocarboxamide)-imidazole (rxn03136), EC 4.3.2.2
   SAICAR ⇌ Fumarate + AICAR  (cytosol)

26. 5-formaminoimidazole-4-carboxamide-1-beta-D-ribofuranosyl (rxn04784), EC 6.3.4.-
   ATP + Formate + AICAR → ADP + Phosphate + FAICAR  (cytosol)

27. 5-Phosphoribosylamine:pyrophosphate phosphoribosyltransferase (rxn00790), EC 2.4.2.14
   H2O + L-Glutamine + PRPP → PPi + L-Glutamate + 5-Phosphoribosylamine  (cytosol)

28. 5-Phospho-D-ribosylamine:glycine ligase (ADP-forming) (rxn02895), EC 6.3.4.13
   ATP + Glycine + 5-Phosphoribosylamine → ADP + Phosphate + H+ + GAR  (cytosol)

29. GMP:pyrophosphate phosphoribosyltransferase (rxn00915), EC 2.4.2.7, 2.4.2.8, 2.4.2.22
   PRPP + Guanine → PPi + GMP  (cytosol)

30. Guanine aminohydrolase (rxn01225), EC 3.5.4.3
   H2O + H+ + Guanine → NH3 + XAN  (cytosol)

31. XTP pyrophosphohydrolase (rxn01962), EC 3.6.1.19
   H2O + XTP → PPi + XMP  (cytosol)

32. Guanosine 3'-diphosphate 5'-triphosphate 5'-phosphohydrolase (rxn02449), EC 3.6.1.11, 3.6.1.40
   H2O + Guanosine 5'-triphosphate,3'-diphosphate → Phosphate + H+ + Guanosine 3',5'-bis(diphosphate)  (cytosol)

33. ATP:nucleoside-diphosphate phosphatransferase (rxn02517), EC 2.7.4.6
   ATP + dIDP ⇌ ADP + dITP  (cytosol)

34. 2'-Deoxyinosine-5'-triphosphate pyrophosphohydrolase (rxn02518), EC 3.6.1.19
   H2O + dITP → PPi + dIMP  (cytosol)

35. 1-(5'-Phosphoribosyl)-5-amino-4-imidazolecarboxamide:pyrophosphate (rxn03039), EC 2.4.2.7
   PRPP + 5-Amino-4-imidazolecarboxyamide → PPi + AICAR  (cytosol)

36. 5'-Phosphoribosylformylglycinamide:L-glutamine amido-ligase (rxn03084), EC 6.3.5.3
   H2O + ATP + L-Glutamine + N-Formyl-GAR → ADP + Phosphate + L-Glutamate + H+ + 5'-Phosphoribosylformylglycinamidine  (cytosol)

37. 2-(Formamido)-N1-(5-phosphoribosyl)acetamidine cyclo-ligase (rxn02937), EC 6.3.3.1
   ATP + 5'-Phosphoribosylformylglycinamidine ⇌ ADP + Phosphate + H+ + AIR  (cytosol)

38. 5-amino-1-(5-phospho-D-ribosyl)imidazole:carbon-dioxide ligase (rxn05114), EC 6.3.4.18
   ATP + H2CO3 + AIR → ADP + Phosphate + 2 H+ + 5-phosphoribosyl-5-carboxyaminoimidazole  (cytosol)

39. 1-(5-Phosphoribosyl)-5-amino-4-carboxyimidazole:L-aspartate ligase (rxn03147), EC 6.3.2.6
   ATP + L-Aspartate + 5'-Phosphoribosyl-4-carboxy-5-aminoimidazole → ADP + Phosphate + 2 H+ + SAICAR  (cytosol)

40. 5-carboxyamino-1-(5-phospho-D-ribosyl)imidazole carboxymutase (rxn05115), EC 5.4.99.18
   5'-Phosphoribosyl-4-carboxy-5-aminoimidazole → H+ + 5-phosphoribosyl-5-carboxyaminoimidazole  (cytosol)

41. Ribonucleotide reductase: GDP (rxn05233), EC 1.17.4.1
   GDP + trdrd → H2O + dGDP + trdox  (cytosol)

42. ATP:nucleoside-diphosphate phosphatransferase (rxn01353), EC 2.7.4.6
   ATP + dGDP ⇌ ADP + dGTP  (cytosol)

43. 2'-Deoxyguanosine 5'-triphosphate pyrophosphohydrolase (rxn01351), EC 3.6.1.19
   H2O + dGTP → PPi + dGMP  (cytosol)

44. 2'-Deoxyguanosine 5'-monophosphate phosphohydrolase (rxn01445), EC 3.1.3.5, 3.1.3.5
   H2O + dGMP → Phosphate + H+ + Deoxyguanosine  (cytosol)

45. Ribonucleotide reductase: GTP (rxn05234), EC 1.17.4.2
   GTP + trdrd → H2O + dGTP + trdox  (cytosol)